GCA_042849935.1 (dienerlab/2026_strain_course): genome-scale metabolic model of an organism or community that the file does not name
File GCA_042849935.1.xml.gz in the GitHub repository dienerlab/2026_strain_course.
gapseq version: 2.1.0; Sequence DB version: 1.5 (Bacteria, 2026-05-29)

The model has 2033 reactions, 1700 metabolites and 817 genes. Metabolites by compartment: cytosol 1493, extracellular space 193, periplasm 14.

Subsystems (reactions, genes):
- Reactions with no subsystem: 452, 258
- Exchange and demand reactions: 191, 0
- palmitate biosynthesis II (type II fatty acid synthase): 115, 10
- stearate biosynthesis II (bacteria and plants): 115, 10
- PWY-8279: 114, 10
- stearate biosynthesis IV: 101, 9
- fatty acid elongation -- saturated: 89, 8
- anteiso-branched-chain fatty acid biosynthesis: 87, 11
- odd iso-branched-chain fatty acid biosynthesis: 87, 11
- even iso-branched-chain fatty acid biosynthesis: 87, 11
- mycolate biosynthesis: 85, 12
- heterolactic fermentation: 83, 21
- palmitoleate biosynthesis I (from (5Z)-dodec-5-enoate): 82, 10
- (5Z)-dodecenoate biosynthesis II: 81, 9
- streptorubin B biosynthesis: 78, 8
- glycolysis III (from glucose): 77, 16
- 8-amino-7-oxononanoate biosynthesis I: 77, 9
- gondoate biosynthesis (anaerobic): 76, 8
- oleate biosynthesis IV (anaerobic): 76, 8
- (5Z)-dodecenoate biosynthesis I: 76, 8
- BIFIDOSHUNT2: 72, 15
- Bifidobacterium shunt: 71, 15
- cis-vaccenate biosynthesis: 71, 10
- 1,3-propanediol biosynthesis (engineered): 63, 11
- 8-amino-7-oxononanoate biosynthesis IV: 59, 7
- glycogen degradation I: 58, 17
- octane oxidation: 57, 6
- glycogen degradation II: 57, 7
- sucrose degradation III (sucrose invertase): 47, 13
- L-tryptophan degradation V (side chain pathway): 47, 10
- oleate beta-oxidation: 46, 5
- MUC-GLYCAN DEG: 45, 7
- glycolysis I (from glucose 6-phosphate): 44, 17
- ethanol degradation II: 44, 10
- 6-gingerol analog biosynthesis (engineered): 44, 4
- PWY-8427: 44, 5
- fatty acid salvage: 43, 5
- aromatic biogenic amine degradation (bacteria): 42, 5
- glucose and glucose-1-phosphate degradation: 42, 3
- GDP-glucose biosynthesis: 42, 3
- glycolysis II (from fructose 6-phosphate): 40, 15
- palmitate biosynthesis I (type I fatty acid synthase): 40, 11
- pyruvate fermentation to isobutanol (engineered): 39, 14
- trehalose degradation I (low osmolarity): 39, 2
- glycolysis IV (plant cytosol): 37, 19
- trehalose degradation IV: 37, 1
- trehalose degradation II (cytosolic): 37, 1
- long chain fatty acid ester synthesis (engineered): 35, 3
- formaldehyde assimilation II (assimilatory RuMP Cycle): 33, 11
- long-chain fatty acid activation: 33, 2
- wax esters biosynthesis II: 33, 2
- melibiose degradation: 31, 1
- L-tyrosine degradation V (Stickland reaction): 28, 10
- 3-methylbutanol biosynthesis (engineered): 28, 15
- butanol and isobutanol biosynthesis (engineered): 27, 16
- L-phenylalanine degradation VI (Stickland reaction): 27, 10
- methylglyoxal degradation III: 27, 12
- PWY-8017-2: 25, 10
- L-isoleucine biosynthesis I (from threonine): 24, 9
- acetylene degradation: 24, 14
- limonene degradation IV (anaerobic): 24, 5
- L-valine degradation II: 24, 9
- pyrimidine deoxyribonucleotides biosynthesis from CTP: 23, 26
- ethanolamine utilization: 23, 12
- hypotaurine degradation: 23, 4
- (S)-propane-1,2-diol degradation: 23, 13
- Calvin-Benson-Bassham cycle: 23, 12
- L-isoleucine biosynthesis III: 22, 12
- gluconeogenesis I: 22, 21
- pyruvate fermentation to ethanol I: 22, 10
- L-valine biosynthesis: 21, 7
- pyrimidine deoxyribonucleotides de novo biosynthesis I: 21, 24
- adenosine deoxyribonucleotides de novo biosynthesis II: 21, 4
- guanosine deoxyribonucleotides de novo biosynthesis II: 21, 4
- pyruvate fermentation to ethanol III: 21, 8
- tRNA charging: 21, 22
- pyruvate fermentation to ethanol II: 20, 9
- adenine and adenosine salvage III: 20, 6
- ethanol degradation I: 20, 8
- L-methionine biosynthesis I: 20, 16
- pyrimidine deoxyribonucleotides de novo biosynthesis III: 19, 23
- pyrimidine deoxyribonucleotides de novo biosynthesis II: 19, 4
- guanosine ribonucleotides de novo biosynthesis: 19, 5
- guanine and guanosine salvage II: 19, 7
- phenylethylamine degradation I: 19, 3
- TYR-DEG-4HPAC: 19, 1
- guanine and guanosine salvage: 18, 5
- Entner-Doudoroff pathway III (semi-phosphorylative): 18, 15
- methylaspartate cycle: 18, 6
- pentose phosphate pathway (non-oxidative branch) II: 18, 13
- L-tryptophan degradation VI (via tryptamine): 18, 1
- L-isoleucine biosynthesis II: 17, 13
- UTP and CTP de novo biosynthesis: 17, 3
- guanosine deoxyribonucleotides de novo biosynthesis I: 17, 3
- adenosine deoxyribonucleotides de novo biosynthesis: 17, 3
- PWY-8440: 17, 14
- phosphatidylethanolamine biosynthesis I: 17, 2
- ppGpp biosynthesis: 16, 2
- pyrimidine deoxyribonucleotide phosphorylation: 16, 3
- TCA cycle IV (2-oxoglutarate decarboxylase): 16, 5
- reductive TCA cycle I: 16, 3
- TCA cycle VII (acetate-producers): 16, 5
- TCA cycle I (prokaryotic): 16, 8
- L-tryptophan degradation IV (via indole-3-lactate): 16, 3
- N10-formyl-tetrahydrofolate biosynthesis: 16, 13
- purine ribonucleosides degradation: 16, 6
- L-isoleucine biosynthesis IV: 15, 7
- alpha-tomatine degradation: 15, 5
- CMP phosphorylation: 15, 2
- adenine and adenosine salvage I: 15, 4
- partial TCA cycle (obligate autotrophs): 15, 3
- TCA cycle V (2-oxoglutarate synthase): 15, 3
- TCA cycle VI (Helicobacter): 15, 3
- starch biosynthesis: 15, 11
- LNT-DEGRADATION: 15, 17
- EXC-STARCH-N27: 14, 20
- purine deoxyribonucleosides salvage: 14, 2
- PEPTIDOGLYCANSYN-PWY2: 14, 13
- D-galactose degradation I (Leloir pathway): 14, 6
- L-tyrosine biosynthesis I: 14, 4
- methylerythritol phosphate pathway I: 14, 7
- methylerythritol phosphate pathway II: 14, 7
- purine nucleobases degradation II (anaerobic): 13, 8
- L-tyrosine degradation IV (to 4-methylphenol): 13, 4
- L-tyrosine degradation I: 13, 5
- pentose phosphate pathway (non-oxidative branch): 13, 4
- inosine 5'-phosphate degradation: 13, 4
- xanthine and xanthosine salvage: 13, 5
- adenine and adenosine salvage V: 13, 4
- purine deoxyribonucleosides degradation I: 13, 4
- adenosine nucleotides degradation II: 13, 4
- fatty acid biosynthesis initiation I: 13, 9
- UDP-N-acetylmuramoyl-pentapeptide biosynthesis II (lysine-containing): 12, 11
- L-phenylalanine degradation II (anaerobic): 12, 5
- L-phenylalanine biosynthesis I: 12, 3
- L-tyrosine degradation II: 12, 3
- 4-hydroxyphenylpyruvate biosynthesis: 12, 3
- sucrose degradation II (sucrose synthase): 12, 5
- sucrose degradation IV (sucrose phosphorylase): 12, 5
- guanosine nucleotides degradation III: 12, 4
- salinosporamide A biosynthesis: 12, 3
- fluoroacetate and fluorothreonine biosynthesis: 12, 4
- L-arginine biosynthesis I (via L-ornithine): 11, 13
- UMP biosynthesis II: 11, 7
- pyruvate fermentation to butanol I: 11, 19
- L-leucine biosynthesis: 11, 8
- D-galacturonate degradation I: 11, 13
- L-histidine biosynthesis: 11, 10
- pyruvate fermentation to (R)-acetoin I: 10, 4
- flavin biosynthesis I (bacteria and plants): 10, 4
- adenine salvage: 10, 4
- glycine cleavage: 10, 8
- reductive glycine pathway of autotrophic CO2 fixation: 10, 5
- L-arginine biosynthesis II (acetyl cycle): 10, 12
- L-arginine biosynthesis III (via N-acetyl-L-citrulline): 10, 9
- UDP-N-acetylmuramoyl-pentapeptide biosynthesis I (meso-diaminopimelate containing): 10, 11
- L-arginine degradation X (arginine monooxygenase pathway): 10, 2
- formaldehyde assimilation I (serine pathway): 10, 6
- adipate degradation: 10, 3
- FOLATE-SYN-GS1: 10, 9
- tetrahydrofolate biosynthesis: 10, 9
- glycogen biosynthesis I (from ADP-D-Glucose): 10, 8
- dTDP-L-rhamnose biosynthesis: 10, 5
- pentose phosphate pathway (partial): 10, 2
- pyrimidine deoxyribonucleosides degradation: 10, 5
- di-trans,poly-cis-undecaprenyl phosphate biosynthesis: 10, 2
- (S)-lactate fermentation to propanoate, acetate and hydrogen: 9, 14
- L-threonine degradation I: 9, 9
- L-proline biosynthesis I: 9, 3
- TCA cycle VIII (Chlamydia): 9, 9
- indole-3-acetate biosynthesis VI (bacteria): 9, 3
- photorespiration II: 9, 9
- L-valine degradation I: 9, 6
- folate transformations I: 9, 5
- reductive TCA cycle II: 9, 2
- mandelate degradation I: 9, 1
- 1,3-dimethylbenzene degradation to 3-methylbenzoate: 9, 8
- 1,4-dimethylbenzene degradation to 4-methylbenzoate: 9, 8
- 2,5-xylenol and 3,5-xylenol degradation: 9, 12
- pyruvate fermentation to (S)-acetoin: 8, 4
- pyruvate decarboxylation to acetyl CoA: 8, 7
- L-proline degradation I: 8, 2
- ammonia assimilation cycle III: 8, 12
- indole-3-acetate biosynthesis III (bacteria): 8, 1
- indole-3-acetate biosynthesis IV (bacteria): 8, 1
- acrylonitrile degradation I: 8, 1
- L-glutamate degradation II: 8, 5
- L-lysine biosynthesis I: 8, 10
- L-lysine biosynthesis III: 8, 7
- L-lysine biosynthesis VI: 8, 11
- PWY-8187: 8, 6
- UMP biosynthesis I: 8, 6
- UMP biosynthesis III: 8, 7
- L-ascorbate degradation II (bacterial, aerobic): 8, 6
- UDP-N-acetylmuramoyl-pentapeptide biosynthesis III (meso-diaminopimelate containing): 8, 7
- peptidoglycan recycling I: 8, 8
- propanoyl-CoA degradation II: 8, 2
- formaldehyde oxidation I: 8, 4
- glucosylglycerol biosynthesis: 8, 6
- 4-deoxy-L-threo-hex-4-enopyranuronate degradation: 8, 11
- 3-chlorotoluene degradation II: 8, 8
- toluene degradation to benzoate: 8, 8
- m-cresol degradation: 8, 8
- 4-coumarate degradation (anaerobic): 8, 3
- 4-coumarate degradation (aerobic): 8, 3
- trans-caffeate degradation (aerobic): 8, 3
- BAI-PWY: 8, 6
- pyruvate fermentation to (R)-acetoin II: 7, 1
- 2-oxoisovalerate decarboxylation to isobutanoyl-CoA: 7, 7
- 2-oxoglutarate decarboxylation to succinyl-CoA: 7, 7
- ethylene biosynthesis II (microbes): 7, 1
- L-asparagine biosynthesis III (tRNA-dependent): 7, 8
- L-aspartate degradation I: 7, 3
- L-aspartate biosynthesis: 7, 3
- sulfolactate degradation III: 7, 3
- (R)-cysteate degradation: 7, 3
- L-lysine biosynthesis II: 7, 8
- L-lysine degradation V: 7, 10
- THRBIOSYN-GS: 7, 5
- L-ornithine degradation II (Stickland reaction): 7, 12
- UDP-N-acetyl-D-glucosamine biosynthesis I: 7, 6
- GDP-mannose biosynthesis: 7, 4
- 1,5-anhydrofructose degradation: 7, 4
- L-cysteine degradation II: 7, 14
- S-(6-hydroxy-4-methylhexan-4-yl)-L-cysteinylglycine degradation: 7, 14
- LWP-GS: 7, 4
- CDP-6-deoxy-D-gulose biosynthesis: 7, 4
- glycogen biosynthesis III (from alpha-maltose 1-phosphate): 7, 4
- D-fructuronate degradation: 7, 10
- glyoxylate cycle: 7, 1
- D-arabinose degradation I: 7, 9
- pectin degradation II: 7, 4
- (aminomethyl)phosphonate degradation: 6, 2
- glyphosate degradation III: 6, 2
- glycolate and glyoxylate degradation I: 6, 5
- NAD phosphorylation and dephosphorylation: 6, 1
- NAD phosphorylation and transhydrogenation: 6, 1
- PWY-8148: 6, 1
- S-adenosyl-L-methionine salvage I: 6, 3
- PWY-6151-GS: 6, 3
- adenine and adenosine salvage II: 6, 6
- glycine betaine degradation I: 6, 2
- glycine betaine degradation III: 6, 2
- 2'-deoxy-alpha-D-ribose 1-phosphate degradation: 6, 6
- gallate degradation III (anaerobic): 6, 13
- L-isoleucine biosynthesis V: 6, 1
- L-arginine degradation I (arginase pathway): 6, 1
- L-ornithine biosynthesis I: 6, 6
- L-alanine degradation I: 6, 7
- ansatrienin biosynthesis: 6, 7
- PWY-8072: 6, 7
- vancomycin resistance II: 6, 7
- L-cysteine biosynthesis I: 6, 4
- 3-hydroxypropanoate cycle: 6, 5
- ethylene glycol biosynthesis (engineered): 6, 15
- L-cysteine biosynthesis III (from L-homocysteine): 6, 14
- putrescine degradation I: 6, 5
- L-lysine degradation X: 6, 5
- L-lysine degradation I: 6, 5
- streptomycin biosynthesis: 6, 3
- pyrimidine ribonucleosides salvage III: 6, 8
- uracil degradation I (reductive): 6, 3
- thymine degradation: 6, 3
- 3,6-anhydro-alpha-L-galactopyranose degradation: 6, 8
- biotin-carboxyl carrier protein assembly: 6, 3
- lactose degradation III: 6, 6
- N-acetylneuraminate and N-acetylmannosamine degradation II: 6, 4
- L-arginine degradation VI (arginase 2 pathway): 6, 1
- D-phenylglycine degradation: 6, 1
- ethylene glycol degradation: 6, 5
- coumarins biosynthesis (engineered): 6, 2
- chorismate biosynthesis from 3-dehydroquinate: 6, 4
- pyridoxal 5'-phosphate biosynthesis I: 6, 5
- L-arginine degradation IX (arginine:pyruvate transaminase pathway): 6, 4
- dTDP-D-desosamine biosynthesis: 6, 4
- pinoresinol degradation: 6, 2
- cob(II)yrinate a,c-diamide biosynthesis II (late cobalt incorporation): 6, 3
- acyl-[acyl-carrier protein] thioesterase pathway: 6, 2
- palmitoleate biosynthesis II (plants and bacteria): 6, 2
- bacterial bioluminescence: 6, 2
- mycobacterial sulfolipid biosynthesis: 6, 2
- crotonyl-CoA/ethylmalonyl-CoA/hydroxybutyryl-CoA cycle (engineered): 6, 2
- adenosine ribonucleotides de novo biosynthesis: 5, 3
- urea cycle: 5, 8
- ARGDEGRAD-PWY2: 5, 9
- protocatechuate degradation I (meta-cleavage pathway): 5, 8
- L-glutamate degradation V (via hydroxyglutarate): 5, 17
- L-glutamate degradation XI (reductive Stickland reaction): 5, 17
- L-glutamate biosynthesis I: 5, 9
- ammonia assimilation cycle II: 5, 10
- glutaminyl-tRNAgln biosynthesis via transamidation: 5, 3
- toxoflavin biosynthesis: 5, 2
- ARGSYN-SUCC-PWY: 5, 5
- L-arginine biosynthesis IV (archaebacteria): 5, 8
- staphyloferrin A biosynthesis: 5, 7
- staphylopine biosynthesis: 5, 7
- PWY-8140: 5, 7
- L-cysteine biosynthesis VII (from S-sulfo-L-cysteine): 5, 2
- L-methionine degradation II: 5, 11
- myo-inositol degradation I: 5, 6
- erythritol biosynthesis I: 5, 11
- chitin derivatives degradation: 5, 4
- pentose phosphate pathway (oxidative branch) I: 5, 2
- beta-alanine biosynthesis II: 5, 3
- reductive acetyl coenzyme A pathway I (homoacetogenic bacteria): 5, 3
- folate polyglutamylation: 5, 3
- UDP-alpha-D-glucose biosynthesis I: 5, 2
- Entner-Doudoroff shunt: 5, 9
- sedoheptulose bisphosphate bypass: 5, 7
- inosine-5'-phosphate biosynthesis I: 5, 4
- L-isoleucine degradation I: 5, 4
- L-leucine degradation I: 5, 6
- L-leucine degradation IV (Stickland reaction): 5, 5
- succinate fermentation to butanoate: 5, 10
- 4-nitrotoluene degradation I: 5, 4
- p-cymene degradation to p-cumate: 5, 4
- (-)-dehydrodiconiferyl alcohol degradation: 5, 4
- L-threonine degradation III (to methylglyoxal): 5, 8
- D-glucarate degradation I: 5, 6
- N-acetylneuraminate and N-acetylmannosamine degradation I: 5, 6
- pyrimidine ribonucleosides degradation: 5, 5
- dTDP-N-acetylviosamine biosynthesis: 5, 3
- inulin degradation: 5, 5
- cob(II)yrinate a,c-diamide biosynthesis I (early cobalt insertion): 5, 3
- atrazine degradation I (aerobic): 5, 1
- thiazole component of thiamine diphosphate biosynthesis I: 5, 5
- THIAZOLE-SYN-GS1: 5, 5
- cyclopropane fatty acid (CFA) biosynthesis: 5, 1
- peptidoglycan maturation (meso-diaminopimelate containing): 5, 6
- methyl ketone biosynthesis (engineered): 5, 1
- superoxide radicals degradation: 4, 1
- PWY2: 4, 1
- S-adenosyl-L-methionine cycle II: 4, 2
- NAD salvage pathway I (PNC VI cycle): 4, 2
- pyruvate fermentation to acetate II: 4, 9
- L-carnitine degradation III: 4, 7
- methylgallate degradation: 4, 6
- L-serine degradation: 4, 1
- 2-aminoethylphosphonate degradation I: 4, 3
- L-threonine degradation IV: 4, 1
- 2-deoxy-D-ribose degradation I: 4, 4
- L-lysine fermentation to acetate and butanoate: 4, 11
- lactate fermentation to acetate, CO2 and hydrogen (Desulfovibrionales): 4, 4
- 4-aminobutanoate degradation V: 4, 10
- L-aspartate degradation II (aerobic): 4, 5
- L-aspartate degradation III (anaerobic): 4, 5
- L-asparagine degradation I: 4, 2
- L-glutamine degradation I: 4, 2
- D-glucarate degradation II: 4, 7
- mycolyl-arabinogalactan-peptidoglycan complex biosynthesis: 4, 3
- purine nucleobases degradation I (anaerobic): 4, 4
- L-homoserine biosynthesis: 4, 4
- dimethyl sulfide biosynthesis from methionine: 4, 11
- PWY-8086-GS: 4, 8
- 4-aminobutanoate degradation III: 4, 2
- glyoxylate assimilation: 4, 3
- N-acetylglucosamine degradation I: 4, 3
- sucrose biosynthesis III: 4, 2
- putrescine degradation IV: 4, 5
- CDP-4-dehydro-3,6-dideoxy-D-glucose biosynthesis: 4, 3
- galactitol degradation: 4, 5
- lactose and galactose degradation I: 4, 9
- N-acetyl-D-galactosamine degradation: 4, 6
- D-galactosamine and N-acetyl-D-galactosamine degradation: 4, 6
- IMPSYN-HIGH-HCO3: 4, 3
- isoprene biosynthesis II (engineered): 4, 6
- mevalonate pathway I: 4, 6
- 4-hydroxymandelate degradation: 4, 1
- beta-D-glucuronide and D-glucuronate degradation: 4, 2
- tetrahydrofolate biosynthesis II: 4, 1
- pyruvate fermentation to butanoate: 4, 8
- D-galactarate degradation I: 4, 6
- L-arabinose degradation I: 4, 2
- FUCDEGRA-NP: 4, 4
- L-lactaldehyde degradation (anaerobic): 4, 4
- L-lyxose degradation: 4, 3
- L-arginine degradation VIII (arginine oxidase pathway): 4, 3
- dTDP-N-acetylthomosamine biosynthesis: 4, 5
- 4-nitrophenol degradation I: 4, 2
- 4-hydroxyacetophenone degradation: 4, 2
- coenzyme A biosynthesis I (prokaryotic): 4, 2
- ISOBILE-BIOSYN: 4, 1
- thiazole component of thiamine diphosphate biosynthesis II: 4, 4
- bile acid 7alpha-dehydroxylation: 4, 5
- bile acid 7beta-dehydroxylation: 4, 6
- pyruvate fermentation to acetoin III: 3, 1
- oleandomycin activation/inactivation: 3, 28
- UTP and CTP dephosphorylation II: 3, 20
- UTP and CTP dephosphorylation I: 3, 20
- ATP biosynthesis: 3, 19
- polyphosphate metabolism: 3, 1
- NAD salvage pathway II (PNC IV cycle): 3, 2
- lactate biosynthesis (archaea): 3, 4
- reductive monocarboxylic acid cycle: 3, 2
- acetate and ATP formation from acetyl-CoA I: 3, 4
- tetracenomycin C biosynthesis: 3, 6
- curacin A biosynthesis: 3, 6
- cis-genanyl-CoA degradation: 3, 0
- PWY-8328: 3, 0
- acetate conversion to acetyl-CoA: 3, 0
- L-glutamine biosynthesis I: 3, 3
- D-galactarate degradation II: 3, 7
- UDP-alpha-D-galactose biosynthesis: 3, 2
- L-threonine degradation II: 3, 8
- dipicolinate biosynthesis: 3, 5
- L-arginine degradation IV (arginine decarboxylase/agmatine deiminase pathway): 3, 2
- putrescine biosynthesis II: 3, 2
- L-homocysteine biosynthesis: 3, 3
- S-methyl-5-thio-alpha-D-ribose 1-phosphate degradation II: 3, 3
- S-methyl-5-thio-alpha-D-ribose 1-phosphate degradation III: 3, 3
- beta-alanine degradation II: 3, 1
- acrylate degradation: 3, 1
- 1,2-dichloroethane degradation: 3, 3
- D-xylose degradation IV: 3, 8
- D-sorbitol degradation I: 3, 1
- sucrose degradation VII (sucrose 3-dehydrogenase): 3, 1
- sucrose degradation I (sucrose phosphotransferase): 3, 1
- CMP-legionaminate biosynthesis I: 3, 4
- beta-(1,4)-mannan degradation: 3, 2
- beta-1,4-D-mannosyl-N-acetyl-D-glucosamine degradation: 3, 2
- PWY3O-1743: 3, 2
- putrescine degradation V: 3, 4
- 2,4-dinitrotoluene degradation: 3, 2
- formate assimilation into 5,10-methylenetetrahydrofolate: 3, 2
- type IV lipoteichoic acid biosynthesis (S. pneumoniae): 3, 1
- cell-surface glycoconjugate-linked phosphocholine biosynthesis: 3, 1
- phosphatidylcholine biosynthesis I: 3, 1
- D-glucosaminate degradation: 3, 5
- 5-aminoimidazole ribonucleotide biosynthesis I: 3, 3
- 5-aminoimidazole ribonucleotide biosynthesis II: 3, 3
- L-tryptophan biosynthesis: 3, 5